One subsystem of bin6.mdl (vicru93/Community-scale-metabolic-modelling-in-AD), a genome-scale metabolic model of an organism or community that the file does not name: 11 reactions and 15 genes.
The model file names no subsystems; reactions are grouped by the subsystem or pathway that their identifiers have in BiGG, VMH, KEGG or MetaCyc, so a group may be only a fragment of its pathway.

1. N-Succinyl-LL-2,6-diaminoheptanedioate amidohydrolase, EC 3.5.1.18
   H2O + N-Succinyl-L-2,6-diaminopimelate <=> Succinate + LL-2,6-Diaminopimelate  (cytosol)
   Genes: bin6.fa_assembly.RAST.CDS.2430_mRNA and bin6.fa_assembly.RAST.CDS.2430
   Rhea 22611; KEGG R02734; MetaNetX MNXR104300

2. LL-2,6-Diaminoheptanedioate 2-epimerase, EC 5.1.1.7
   LL-2,6-Diaminopimelate <=> meso-2,6-Diaminopimelate  (cytosol)
   Genes: bin6.fa_assembly.RAST.CDS.2872 and bin6.fa_assembly.RAST.CDS.2872_mRNA
   Rhea 15396; KEGG R02735; MetaNetX MNXR97143

3. UDP-N-acetylmuramoyl-L-alanyl-D-glutamate:(L)-meso-2,6-diaminoheptanedioate gamma-ligase (ADP-forming), EC 6.3.2.13
   ATP + meso-2,6-Diaminopimelate + UDP-N-acetylmuramoyl-L-alanyl-D-glutamate => ADP + Phosphate + H+ + UDP-N-acetylmuramoyl-L-alanyl-D-gamma-glutamyl-meso-2-6-diaminopimelate  (cytosol)
   Genes: bin6.fa_assembly.RAST.CDS.2747 and bin6.fa_assembly.RAST.CDS.2747_mRNA
   Rhea 23679, 23677; KEGG R02788; MetaNetX MNXR107722, MNXR138890

4. UDP-N-acetylmuramoyl-L-alanyl-D-glutamyl-meso-2,6-diaminoheptanedioate:D-alanyl-D-alanine ligase(ADP-forming), EC 6.3.2.10, 6.3.2.15
   ATP + Ala-Ala + UDP-N-acetylmuramoyl-L-alanyl-D-gamma-glutamyl-meso-2-6-diaminopimelate => ADP + Phosphate + H+ + UDP-N-acetylmuramoyl-L-alanyl-D-glutamyl-6-carboxy-L-lysyl-D-alanyl- D-alanine  (cytosol)
   Rhea 28377, 28375; KEGG R04617; MetaNetX MNXR139294

5. meso-2,6-diaminoheptanedioate carboxy-lyase (L-lysine-forming), EC 4.1.1.20
   H+ + meso-2,6-Diaminopimelate => CO2 + L-Lysine  (cytosol)
   Genes: bin6.fa_assembly.RAST.CDS.2873_mRNA and bin6.fa_assembly.RAST.CDS.2873
   Rhea 15102, 15104; KEGG R00451; MetaNetX MNXR97141

6. LL-2,6-diaminoheptanedioate:2-oxoglutarate aminotransferase, EC 2.6.1.83
   2-Oxoglutarate + LL-2,6-Diaminopimelate => H2O + L-Glutamate + H+ + tetrahydrodipicolinate  (cytosol)
   Genes: bin6.fa_assembly.RAST.CDS.593
   Rhea 23991; KEGG R07613; MetaNetX MNXR97144, MNXR138205

7. 2,3,4,5-Tetrahydrodipicolinate:NADP+ oxidoreductase, EC 1.3.1.26
   NADP + tetrahydrodipicolinate <=> NADPH + H+ + Dihydrodipicolinate  (cytosol)
   Genes: bin6.fa_assembly.RAST.CDS.1262_mRNA and bin6.fa_assembly.RAST.CDS.1262
   Rhea 35334; KEGG R04199; MetaNetX MNXR139260, MNXR142020

8. 2,3,4,5-tetrahydrodipicolinate:NADP+ 4-oxidoreductase
   H2O + NADP + tetrahydrodipicolinate <=> NADPH + H+ + (2S,4S)-4-Hydroxy-2,3,4,5-tetrahydrodipicolinate  (cytosol)
   Genes: bin6.fa_assembly.RAST.CDS.1262_mRNA and bin6.fa_assembly.RAST.CDS.1262
   KEGG R04199

9. 2,3,4,5-tetrahydrodipicolinate:NAD+ 4-oxidoreductase, EC 1.17.1.8
   H2O + NAD + tetrahydrodipicolinate <=> NADH + H+ + (2S,4S)-4-Hydroxy-2,3,4,5-tetrahydrodipicolinate  (cytosol)
   Genes: bin6.fa_assembly.RAST.CDS.1262_mRNA and bin6.fa_assembly.RAST.CDS.1262
   KEGG R04198

10. L-aspartate-4-semialdehyde hydro-lyase [adding pyruvate and cyclizing; (2S,4S)-4-hydroxy-2,3,4,5-tetrahydrodipicolinate-forming], EC 4.3.3.7
   Pyruvate + L-Aspartate4-semialdehyde => H2O + H+ + (2S,4S)-4-Hydroxy-2,3,4,5-tetrahydrodipicolinate  (cytosol)
   Genes: bin6.fa_assembly.RAST.CDS.2871_mRNA and bin6.fa_assembly.RAST.CDS.1261_mRNA and bin6.fa_assembly.RAST.CDS.2871 and bin6.fa_assembly.RAST.CDS.1261
   KEGG R10147; MetaNetX MNXR113514

11. rxn03012, EC 3.5.99.-
   L-2-Amino-6-oxopimelate => H2O + H+ + tetrahydrodipicolinate  (cytosol)
   Rhea 24798, 24800; KEGG R04336; MetaNetX MNXR108820, MNXR139271

Subsystem: Lysine biosynthesis